Rectum.out.p_ctg.gfa.seq.fa.len.circular.fa.143 (ParkinsonLab/ChickenGIT_modeling): Calvin-Benson-Bassham cycle
Organism: an organism or community that the file does not name
7 reactions and 4 genes.

- D-fructose-1,6-bisphosphate <=> Glycerone-phosphate + Glyceraldehyde3-phosphate in the cytosol. D-fructose-1,6-bisphosphate D-glyceraldehyde-3-phosphate-lyase (glycerone-phosphate-forming) (EC 4.1.2.13, 4.1.2.7), encoded by Rectum_out_p_ctg_gfa_seq_fa_len_circular_699755_700681. KEGG R01068; MetaNetX MNXR99459.
- Glyceraldehyde3-phosphate <=> Glycerone-phosphate in the cytosol. D-glyceraldehyde-3-phosphate aldose-ketose-isomerase (EC 5.3.1.1), encoded by Rectum_out_p_ctg_gfa_seq_fa_len_circular_406268_407008. KEGG R01015; MetaNetX MNXR104918.
- Sedoheptulose 1,7-bisphosphate <=> Glycerone-phosphate + D-Erythrose4-phosphate in the cytosol. Sedoheptulose 1,7-bisphosphate D-glyceraldehyde-3-phosphate-lyase (EC 4.1.2.13, 4.1.2.7), encoded by Rectum_out_p_ctg_gfa_seq_fa_len_circular_699755_700681. KEGG R01829; MetaNetX MNXR99461.
- D-fructose-1-phosphate <=> Glycerone-phosphate + D-Glyceraldehyde in the cytosol. D-Fructose 1-phosphate D-glyceraldehyde-3-phosphate-lyase (EC 4.1.2.13, 4.1.2.7), encoded by Rectum_out_p_ctg_gfa_seq_fa_len_circular_699755_700681. KEGG R02568; MetaNetX MNXR99460.
- 1,6-di-O-phosphonato-beta-D-fructofuranose <=> Glycerone-phosphate + Glyceraldehyde3-phosphate in the cytosol. beta-D-fructose-1,6-bisphosphate D-glyceraldehyde-3-phosphate-lyase (glycerone-phosphate-forming) (EC 4.1.2.13, 4.1.2.7), encoded by Rectum_out_p_ctg_gfa_seq_fa_len_circular_699755_700681.
- ATP + 3-Phosphoglycerate <=> ADP + 1,3-Bisphospho-D-glycerate in the cytosol. ATP:3-phospho-D-glycerate 1-phosphotransferase (EC 2.7.2.3), encoded by Rectum_out_p_ctg_gfa_seq_fa_len_circular_404810_406045. KEGG R01512; MetaNetX MNXR102538.
- H+ + NADPH + 1,3-Bisphospho-D-glycerate => Phosphate + NADP + Glyceraldehyde3-phosphate in the cytosol. D-Glyceraldehyde-3-phosphate:NADP+ oxidoreductase(phosphorylating) (EC 1.2.1.13), encoded by Rectum_out_p_ctg_gfa_seq_fa_len_circular_403618_404616. KEGG R01063; MetaNetX MNXR100041.